One subsystem of blankName (saracardoso/Metabolic_Models), a genome-scale metabolic model of Homo sapiens: 4034 reactions and 586 genes (part 2 of 21).

- AKG [cytosol] + citrate [mitochondria] ⇌ AKG [mitochondria] + citrate [cytosol]. Mitochondrial Carrier (Mc) Tcdb:2.A.29.7.2, encoded by SLC25A1. PMID 14598172, 16919238, 17173541, 18406340, 8132483.
- citrate [cytosol] + H+ [cytosol] + succinate [mitochondria] → citrate [mitochondria] + H+ [mitochondria] + succinate [cytosol]. MAR06287, encoded by SLC25A1. PMID 14598172.
- citrate [mitochondria] → citrate [cytosol]. MAR04957, no gene assigned. Closed in the default model.
- citrate [cytosol] + H+ [cytosol] + oxalate [mitochondria] → citrate [mitochondria] + H+ [mitochondria] + oxalate [cytosol]. MAR06288, encoded by SLC25A1. PMID 14598172.
- citrate [cytosol] + malate [mitochondria] ⇌ citrate [mitochondria] + malate [cytosol]. Citrate Transport, Mitochondrial (EC 4.2.1.56), encoded by SLC25A1. PMID 14598172.
- citrate [cytosol] + succinate [mitochondria] ⇌ citrate [mitochondria] + succinate [cytosol]. Mitochondrial Carrier (Mc) Tcdb:2.A.29.7.2, encoded by SLC25A1. PMID 14598172, 16919238, 17173541, 18406340, 8132483.
- citrate [mitochondria] + oxalate [cytosol] ⇌ citrate [cytosol] + oxalate [mitochondria]. Mitochondrial Carrier (Mc) Tcdb:2.A.29.7.2, encoded by SLC25A1. PMID 14598172, 16919238, 17173541, 18406340, 8132483.
- H+ [cytosol] + isocitrate [cytosol] + oxalate [mitochondria] → H+ [mitochondria] + isocitrate [mitochondria] + oxalate [cytosol]. MAR06292, encoded by SLC25A1. PMID 14598172.
- isocitrate [mitochondria] + PEP [cytosol] ⇌ isocitrate [cytosol] + PEP [mitochondria]. MAR06297, encoded by SLC25A1. PMID 14598172.
- H+ [cytosol] + isocitrate [cytosol] + succinate [mitochondria] → H+ [mitochondria] + isocitrate [mitochondria] + succinate [cytosol]. MAR06290, encoded by SLC25A1. PMID 14598172.
- isocitrate [mitochondria] + malate [cytosol] ⇌ isocitrate [cytosol] + malate [mitochondria]. Mitochondrial Carrier (Mc) Tcdb:2.A.29.7.2, encoded by SLC25A1. PMID 14598172, 16919238, 17173541, 18406340, 8132483.
- H+ [cytosol] + isocitrate [cytosol] + malate [mitochondria] → H+ [mitochondria] + isocitrate [mitochondria] + malate [cytosol]. MAR06291, encoded by SLC25A1. PMID 14598172.
- isocitrate [mitochondria] + succinate [cytosol] ⇌ isocitrate [cytosol] + succinate [mitochondria]. Mitochondrial Carrier (Mc) Tcdb:2.A.29.7.2, encoded by SLC25A1. PMID 14598172, 16919238, 17173541, 18406340, 8132483.
- isocitrate [cytosol] ⇌ isocitrate [peroxisome]. MAR06986, no gene assigned.
- isocitrate [mitochondria] + oxalate [cytosol] ⇌ isocitrate [cytosol] + oxalate [mitochondria]. Mitochondrial Carrier (Mc) Tcdb:2.A.29.7.2, encoded by SLC25A1. PMID 14598172, 16919238, 17173541, 18406340, 8132483.
- isocitrate [extracellular] ⇌ isocitrate [cytosol]. Transport of Isocitrate, no gene assigned.
- cis-aconitate [cytosol] + H+ [cytosol] + oxalate [mitochondria] → cis-aconitate [mitochondria] + H+ [mitochondria] + oxalate [cytosol]. MAR06296, encoded by SLC25A1. PMID 14598172.
- cis-aconitate [mitochondria] + succinate [cytosol] ⇌ cis-aconitate [cytosol] + succinate [mitochondria]. Mitochondrial Carrier (Mc) Tcdb:2.A.29.7.2, encoded by SLC25A1. PMID 14598172, 16919238, 17173541, 18406340, 8132483.
- cis-aconitate [cytosol] + H+ [cytosol] + malate [mitochondria] → cis-aconitate [mitochondria] + H+ [mitochondria] + malate [cytosol]. MAR06295, encoded by SLC25A1. PMID 14598172.
- cis-aconitate [mitochondria] + malate [cytosol] ⇌ cis-aconitate [cytosol] + malate [mitochondria]. Mitochondrial Carrier (Mc) Tcdb:2.A.29.7.2, encoded by SLC25A1. PMID 14598172, 16919238, 17173541, 18406340, 8132483.
- cis-aconitate [mitochondria] + oxalate [cytosol] ⇌ cis-aconitate [cytosol] + oxalate [mitochondria]. Mitochondrial Carrier (Mc) Tcdb:2.A.29.7.2, encoded by SLC25A1. PMID 14598172, 16919238, 17173541, 18406340, 8132483.
- cis-aconitate [cytosol] + 3 Na+ [cytosol] → 3 Na+ [extracellular] + cis-aconitate [extracellular]. Transport of Cis-Aconitate, Extracellular, no gene assigned. Closed in the default model.
- malate [mitochondria] + OAA [cytosol] → malate [cytosol] + OAA [mitochondria]. MAR03949, no gene assigned. Closed in the default model.
- fumarate [cytosol] + malate [mitochondria] ⇌ fumarate [mitochondria] + malate [cytosol]. MAR04855, encoded by SLC25A11. PMID 14598172, 17173541, 18406340, 10585886, 4424886, 4441366, 5099217, 8329439.
- fumarate [cytosol] + thiosulfate [mitochondria] ⇌ fumarate [mitochondria] + thiosulfate [cytosol]. MAR06521, encoded by SLC25A10.
- methylmalonate [cytosol] + thiosulfate [extracellular] ⇌ thiosulfate [cytosol] + methylmalonate [extracellular]. Transport of Methylmalonate, Antiport with Thio-Sulphate, no gene assigned. PMID 18213522.
- methylmalonate [cytosol] + sulfite [extracellular] ⇌ sulfite [cytosol] + methylmalonate [extracellular]. Transport of Methylmalonate, Antiport with Sulphite, no gene assigned. PMID 18213522.
- Na+ [cytosol] + sulfite [cytosol] → Na+ [extracellular] + sulfite [extracellular]. MAR03951, no gene assigned. Closed in the default model.
- 2 ferricytochrome C [mitochondria] + H2O [cytosol] + sulfite [cytosol] → 2 ferrocytochrome C [mitochondria] + 2 H+ [cytosol] + sulfate [cytosol]. MAR04184 (EC 1.8.2.1), encoded by SUOX. PMID 17459792. Closed in the default model.
- 2 ATP [cytosol] + 2 H2O [cytosol] + sulfate [cytosol] → 2 ADP [cytosol] + 2 H+ [cytosol] + 2 Pi [cytosol] + sulfate [extracellular]. MAR01913, no gene assigned. PMID 15297262. Closed in the default model.
- HCO3- [cytosol] + sulfate [extracellular] → HCO3- [extracellular] + sulfate [cytosol]. MAR01914, encoded by SLC26A3 or SLC26A8 or SLC26A1 or SLC26A7 or SLC26A2 or SLC26A9 or SLC26A11. PMID 12759755. Closed in the default model.
- HCO3- [cytosol] + S-glutathionyl-2-4-dinitrobenzene [cytosol] + taurolithocholate [extracellular] ⇌ HCO3- [extracellular] + S-glutathionyl-2-4-dinitrobenzene [extracellular] + taurolithocholate [cytosol]. MAR06072, encoded by SLCO1A2 and SLCO1B3. PMID 11076394, 11076396, 14579113.
- HCO3- [cytosol] + S-glutathionyl-2-4-dinitrobenzene [cytosol] + ursodeoxycholate [extracellular] ⇌ HCO3- [extracellular] + S-glutathionyl-2-4-dinitrobenzene [extracellular] + ursodeoxycholate [cytosol]. MAR06078, encoded by SLCO1A2 and SLCO1B3. PMID 11076394, 11076396, 14579113.
- HCO3- [cytosol] + S-glutathionyl-2-4-dinitrobenzene [cytosol] + sulfoglycolithocholate [extracellular] ⇌ HCO3- [extracellular] + S-glutathionyl-2-4-dinitrobenzene [extracellular] + sulfoglycolithocholate [cytosol]. MAR06087, encoded by SLCO1A2 and SLCO1B3. PMID 11076394, 11076396, 14579113.
- HCO3- [cytosol] + S-glutathionyl-2-4-dinitrobenzene [cytosol] + sulfotaurolithocholate [extracellular] ⇌ HCO3- [extracellular] + S-glutathionyl-2-4-dinitrobenzene [extracellular] + sulfotaurolithocholate [cytosol]. MAR06090, encoded by SLCO1A2 and SLCO1B3. PMID 11076394, 11076396, 14579113.
- bilirubin [extracellular] + HCO3- [cytosol] + S-glutathionyl-2-4-dinitrobenzene [cytosol] ⇌ bilirubin [cytosol] + HCO3- [extracellular] + S-glutathionyl-2-4-dinitrobenzene [extracellular]. MAR06109, encoded by SLCO1A2 and SLCO1B3. PMID 14579113, 11076396.
- bilirubin [cytosol] ⇌ bilirubin [endoplasmic reticulum]. MAR04765, no gene assigned. PMID 12883891, 12856180, 11023036, 1554704, 18021224, 4553030, 793184, 8725559, 8781017, 12739169.
- bilirubin [cytosol] + Na+ [cytosol] → bilirubin [endoplasmic reticulum] + Na+ [endoplasmic reticulum]. MAR05004, encoded by CP. PMID 11023036, 1554704, 18021224, 4553030, 8725559. Closed in the default model.
- HCO3- [cytosol] + S-glutathionyl-2-4-dinitrobenzene [cytosol] + triiodothyronine [extracellular] ⇌ HCO3- [extracellular] + S-glutathionyl-2-4-dinitrobenzene [extracellular] + triiodothyronine [cytosol]. MAR06115, encoded by SLCO1A2 and SLCO1B3. PMID 14579113, 11076396.
- estrone 3-sulfate [extracellular] + HCO3- [cytosol] + S-glutathionyl-2-4-dinitrobenzene [cytosol] ⇌ estrone 3-sulfate [cytosol] + HCO3- [extracellular] + S-glutathionyl-2-4-dinitrobenzene [extracellular]. MAR06131, encoded by SLCO1B1. PMID 14579113, 11076396.
- estrone 3-sulfate [cytosol] → estrone 3-sulfate [endoplasmic reticulum]. MAR07944, no gene assigned. Closed in the default model.
- ATP [cytosol] + estrone 3-sulfate [cytosol] + H2O [cytosol] → ADP [cytosol] + estrone 3-sulfate [extracellular] + H+ [cytosol] + Pi [cytosol]. Estrone-Sulphate Transport by ABCa11, encoded by ABCC11. Closed in the default model.
- estrone 3-sulfate [extracellular] + HCO3- [cytosol] → estrone 3-sulfate [cytosol] + HCO3- [extracellular]. MAR06129, encoded by SLCO1A2 or SLCO4A1 or SLCO1B3 or SLCO1B1 or SLCO2B1 or SLCO1C1 or SLCO3A1. Closed in the default model.
- dehydroepiandrosterone sulfate [extracellular] + HCO3- [cytosol] + S-glutathionyl-2-4-dinitrobenzene [cytosol] ⇌ dehydroepiandrosterone sulfate [cytosol] + HCO3- [extracellular] + S-glutathionyl-2-4-dinitrobenzene [extracellular]. MAR06134, encoded by SLCO1B1. PMID 14579113, 11076396.
- dehydroepiandrosterone sulfate [cytosol] → dehydroepiandrosterone sulfate [endoplasmic reticulum]. MAR07951, no gene assigned. Closed in the default model.
- ATP [cytosol] + dehydroepiandrosterone sulfate [cytosol] + H2O [cytosol] → ADP [cytosol] + dehydroepiandrosterone sulfate [extracellular] + H+ [cytosol] + Pi [cytosol]. Dhea Transport by ABCa11, encoded by ABCC11. Closed in the default model.
- dehydroepiandrosterone sulfate [extracellular] + glutathionyl-leukotriene C4 [cytosol] + HCO3- [cytosol] → dehydroepiandrosterone sulfate [cytosol] + glutathionyl-leukotriene C4 [extracellular] + HCO3- [extracellular]. MAR06133, encoded by SLCO1B1. PMID 14579113, 11076396. Closed in the default model.
- 20-hydroxy-arachidonate [cytosol] + glutathionyl-leukotriene C4 [extracellular] + HCO3- [extracellular] → 20-hydroxy-arachidonate [extracellular] + glutathionyl-leukotriene C4 [cytosol] + HCO3- [cytosol]. MAR06142, encoded by SLCO1B1. PMID 14579113, 11076396. Closed in the default model.
- glutathionyl-leukotriene C4 [cytosol] + HCO3- [cytosol] + noradrenaline [extracellular] → glutathionyl-leukotriene C4 [extracellular] + HCO3- [extracellular] + noradrenaline [cytosol]. MAR01898, encoded by SLC7A9 or SLCO1A2 or SLCO1B3. PMID 14579113. Closed in the default model.
- bilirubin-bisglucuronoside [extracellular] + HCO3- [cytosol] + S-glutathionyl-2-4-dinitrobenzene [cytosol] ⇌ bilirubin-bisglucuronoside [cytosol] + HCO3- [extracellular] + S-glutathionyl-2-4-dinitrobenzene [extracellular]. MAR06137, encoded by SLCO1B1. PMID 14579113, 11076396.
- bilirubin-bisglucuronoside [cytosol] → bilirubin-bisglucuronoside [extracellular]. MAR06250, encoded by SLC22A10. PMID 12883891, 12856180, 11023036, 1554704, 18021224, 4553030, 793184, 8725559, 8781017, 12739169. Closed in the default model.
- bilirubin-bisglucuronoside [extracellular] + GSH [cytosol] + HCO3- [cytosol] → bilirubin-bisglucuronoside [cytosol] + GSH [extracellular] + HCO3- [extracellular]. MAR06104, encoded by SLCO1B1. PMID 11076394, 11076396, 14579113. Closed in the default model.
- bilirubin-bisglucuronoside [cytosol] ⇌ bilirubin-bisglucuronoside [endoplasmic reticulum]. Glucuronidated Compound Transport, no gene assigned.
- ATP [endoplasmic reticulum] + bilirubin-bisglucuronoside [endoplasmic reticulum] + H2O [endoplasmic reticulum] → ADP [endoplasmic reticulum] + bilirubin-bisglucuronoside [extracellular] + H+ [endoplasmic reticulum] + Pi [endoplasmic reticulum]. MAR01895, encoded by ABCC2 or ABCC1 or ABCC3. PMID 16983557, 16847695. Closed in the default model.
- bilirubin-bisglucuronoside [extracellular] + glutathionyl-leukotriene C4 [cytosol] + HCO3- [cytosol] → bilirubin-bisglucuronoside [cytosol] + glutathionyl-leukotriene C4 [extracellular] + HCO3- [extracellular]. MAR06136, encoded by SLCO1B1. PMID 14579113, 11076396. Closed in the default model.
- 20-hydroxy-arachidonate [cytosol] + HCO3- [extracellular] + S-glutathionyl-2-4-dinitrobenzene [extracellular] → 20-hydroxy-arachidonate [extracellular] + HCO3- [cytosol] + S-glutathionyl-2-4-dinitrobenzene [cytosol]. MAR06143, encoded by SLCO1B1. PMID 14579113, 11076396. Closed in the default model.
- HCO3- [cytosol] + taurocholate [extracellular] → HCO3- [extracellular] + taurocholate [cytosol]. MAR01878, encoded by SLCO1A2 or SLCO4A1 or SLCO1B3 or SLCO1B1. Closed in the default model.
- 20-hydroxy-arachidonate [cytosol] + HCO3- [extracellular] + S-glutathionyl-ethacrynic acid [extracellular] → 20-hydroxy-arachidonate [extracellular] + HCO3- [cytosol] + S-glutathionyl-ethacrynic acid [cytosol]. MAR06144, encoded by SLCO1B1. PMID 14579113, 11076396. Closed in the default model.
- HCO3- [cytosol] + noradrenaline [extracellular] + S-glutathionyl-2-4-dinitrobenzene [cytosol] → HCO3- [extracellular] + noradrenaline [cytosol] + S-glutathionyl-2-4-dinitrobenzene [extracellular]. MAR01899, encoded by SLC7A9 or SLCO1A2 or SLCO1B3. PMID 14579113. Closed in the default model.
- HCO3- [cytosol] + leukotriene B4 [extracellular] + S-glutathionyl-2-4-dinitrobenzene [cytosol] ⇌ HCO3- [extracellular] + leukotriene B4 [cytosol] + S-glutathionyl-2-4-dinitrobenzene [extracellular]. MAR06152, encoded by SLCO1B1. PMID 14579113, 11076396.
- HCO3- [cytosol] + prostaglandin A1 [extracellular] + S-glutathionyl-2-4-dinitrobenzene [cytosol] ⇌ HCO3- [extracellular] + prostaglandin A1 [cytosol] + S-glutathionyl-2-4-dinitrobenzene [extracellular]. MAR06164, encoded by SLCO1B1. PMID 14579113, 11076396.
- HCO3- [cytosol] + prostaglandin D2 [extracellular] + S-glutathionyl-2-4-dinitrobenzene [cytosol] ⇌ HCO3- [extracellular] + prostaglandin D2 [cytosol] + S-glutathionyl-2-4-dinitrobenzene [extracellular]. MAR06185, encoded by SLCO1B1. PMID 14579113, 11076396.
- HCO3- [cytosol] + prostaglandin F1alpha [extracellular] + S-glutathionyl-2-4-dinitrobenzene [cytosol] ⇌ HCO3- [extracellular] + prostaglandin F1alpha [cytosol] + S-glutathionyl-2-4-dinitrobenzene [extracellular]. MAR06197, encoded by SLCO1B1. PMID 14579113, 11076396.
- 20-hydroxy-arachidonate [cytosol] + GSH [extracellular] + HCO3- [extracellular] → 20-hydroxy-arachidonate [extracellular] + GSH [cytosol] + HCO3- [cytosol]. MAR06220, encoded by SLCO2A1. PMID 11076394, 11076396, 14579113. Closed in the default model.
- ATP [cytosol] + GSH [cytosol] + H2O [cytosol] → ADP [cytosol] + GSH [mitochondria] + H+ [cytosol] + Pi [cytosol]. MAR08771, no gene assigned. Closed in the default model.
- GSH [cytosol] + HCO3- [cytosol] + histamine [extracellular] → GSH [extracellular] + HCO3- [extracellular] + histamine [cytosol]. MAR04436, encoded by SLCO1A2 and SLCO1B3. PMID 14579113. Closed in the default model.
- GSH [cytosol] + HCO3- [cytosol] + leukotriene F4 [extracellular] ⇌ GSH [extracellular] + HCO3- [extracellular] + leukotriene F4 [cytosol]. MAR06223, encoded by SLCO2A1. PMID 11076394, 11076396, 14579113.
- GSH [cytosol] + HCO3- [cytosol] + prostaglandin B2 [extracellular] ⇌ GSH [extracellular] + HCO3- [extracellular] + prostaglandin B2 [cytosol]. MAR06227, encoded by SLCO2A1. PMID 11076394, 11076396, 14579113.
- GSH [cytosol] + HCO3- [cytosol] + prostaglandin E1 [extracellular] ⇌ GSH [extracellular] + HCO3- [extracellular] + prostaglandin E1 [cytosol]. MAR06233, encoded by SLCO2A1. PMID 11076394, 11076396, 14579113.
- GSH [cytosol] + HCO3- [cytosol] + prostaglandin F2alpha [extracellular] ⇌ GSH [extracellular] + HCO3- [extracellular] + prostaglandin F2alpha [cytosol]. MAR06236, encoded by SLCO2A1. PMID 11076394, 11076396, 14579113.
- GSH [cytosol] + HCO3- [cytosol] + 10-HETE [extracellular] ⇌ 10-HETE [cytosol] + GSH [extracellular] + HCO3- [extracellular]. Resistance-Nodulation-Cell Division (Rnd) Tcdb:2.A.60.1.2, encoded by SLCO2A1. PMID 11076394, 11076396, 14579113.
- 10-HETE [cytosol] + ATP [cytosol] + H2O [cytosol] → ADP [cytosol] + H+ [cytosol] + Pi [cytosol] + 10-HETE [extracellular]. Transport of W-Hydroxyl Arachidonic Acid, Active Transport, no gene assigned. PMID 24653705, 9831619, 5555776, 23104810. Closed in the default model.
- glutathionyl-leukotriene C4 [cytosol] + HCO3- [cytosol] + 10-HETE [extracellular] → 10-HETE [cytosol] + glutathionyl-leukotriene C4 [extracellular] + HCO3- [extracellular]. Resistance-Nodulation-Cell Division (Rnd) Tcdb:2.A.60.1.5, encoded by SLCO1B1. PMID 11076396, 14579113. Closed in the default model.
- 10-HETE [cytosol] → 10-HETE [extracellular]. Transport of W-Hydroxyl Arachidonic Acid, Diffusion, no gene assigned. Closed in the default model.
- HCO3- [cytosol] + S-glutathionyl-2-4-dinitrobenzene [cytosol] + 10-HETE [extracellular] → 10-HETE [cytosol] + HCO3- [extracellular] + S-glutathionyl-2-4-dinitrobenzene [extracellular]. Resistance-Nodulation-Cell Division (Rnd) Tcdb:2.A.60.1.5, encoded by SLCO1B1. PMID 11076396, 14579113. Closed in the default model.
- HCO3- [extracellular] + PEP [cytosol] ⇌ HCO3- [cytosol] + PEP [extracellular]. Transport of Phosphoenolpyruvate (EC 1.5.1.2), no gene assigned.
- HCO3- [cytosol] + noradrenaline [extracellular] + S-glutathionyl-ethacrynic acid [cytosol] → HCO3- [extracellular] + noradrenaline [cytosol] + S-glutathionyl-ethacrynic acid [extracellular]. MAR01900, encoded by SLC7A9 or SLCO1A2 or SLCO1B3. PMID 14579113. Closed in the default model.
- 3alpha,12alpha-dihydroxy-5beta-cholanate [cytosol] + HCO3- [extracellular] ⇌ HCO3- [cytosol] + 3alpha,12alpha-dihydroxy-5beta-cholanate [extracellular]. Transport of Deoxycholate, Antiport with Bicarbonate, no gene assigned. PMID 9334206.
- glutathionyl-leukotriene C4 [cytosol] + HCO3- [cytosol] + serotonin [extracellular] → glutathionyl-leukotriene C4 [extracellular] + HCO3- [extracellular] + serotonin [cytosol]. MAR01901, encoded by SLC7A9 or SLCO1A2 or SLCO1B3. PMID 14579113. Closed in the default model.
- HCO3- [extracellular] + taurodeoxycholate [cytosol] ⇌ HCO3- [cytosol] + taurodeoxycholate [extracellular]. Transport of Taurodeoxycholate, Antiport with Bicarbonate, no gene assigned. PMID 9334206.
- HCO3- [cytosol] + serotonin [extracellular] + S-glutathionyl-2-4-dinitrobenzene [cytosol] → HCO3- [extracellular] + serotonin [cytosol] + S-glutathionyl-2-4-dinitrobenzene [extracellular]. MAR01902, encoded by SLC7A9 or SLCO1A2 or SLCO1B3. PMID 14579113. Closed in the default model.
- HCO3- [extracellular] + 5beta-cholestane-3alpha,7alpha,12alpha,24s,25-pentol [cytosol] → HCO3- [cytosol] + 5beta-cholestane-3alpha,7alpha,12alpha,24s,25-pentol [extracellular]. Transport of 5Beta-Cholestane-3Alpha, 7Alpha, 12Alpha, 24S, 25-Pentol, Atiport with Bicarbonate, no gene assigned. PMID 9334206. Closed in the default model.
- HCO3- [cytosol] + serotonin [extracellular] + S-glutathionyl-ethacrynic acid [cytosol] → HCO3- [extracellular] + serotonin [cytosol] + S-glutathionyl-ethacrynic acid [extracellular]. MAR01903, encoded by SLC7A9 or SLCO1A2 or SLCO1B3. PMID 14579113. Closed in the default model.
- HCO3- [extracellular] + malonate [cytosol] → HCO3- [cytosol] + malonate [extracellular]. Malonate Transport, Antiport with Bicarbonate, no gene assigned. PMID 3627105. Closed in the default model.
- acetylcholine [extracellular] + glutathionyl-leukotriene C4 [cytosol] + HCO3- [cytosol] → acetylcholine [cytosol] + glutathionyl-leukotriene C4 [extracellular] + HCO3- [extracellular]. MAR01904, encoded by SLC7A9 or SLCO1A2 or SLCO1B3. PMID 14579113. Closed in the default model.
- acetylcholine [cytosol] → acetylcholine [extracellular]. MAR06245, encoded by SLC22A2 or SLC22A3 or SLC22A1. PMID 12883891. Closed in the default model.
- acetylcholine [extracellular] + HCO3- [cytosol] + S-glutathionyl-2-4-dinitrobenzene [cytosol] → acetylcholine [cytosol] + HCO3- [extracellular] + S-glutathionyl-2-4-dinitrobenzene [extracellular]. MAR01905, encoded by SLC7A9 or SLCO1A2 or SLCO1B3. PMID 14579113. Closed in the default model.
- 3 acetylcholine [cytosol] + 2 ATP [cytosol] + 2 H2O [cytosol] → 3 acetylcholine [extracellular] + 2 ADP [cytosol] + 2 H+ [cytosol] + 2 Pi [cytosol]. MAR07681, encoded by SLC18A3. Closed in the default model.
- acetylcholine [extracellular] + HCO3- [cytosol] + S-glutathionyl-ethacrynic acid [cytosol] → acetylcholine [cytosol] + HCO3- [extracellular] + S-glutathionyl-ethacrynic acid [extracellular]. MAR01906, encoded by SLC7A9 or SLCO1A2 or SLCO1B3. PMID 14579113. Closed in the default model.
- acetylcholine [cytosol] → acetylcholine [nucleus]. MAR08363, no gene assigned. Closed in the default model.
- acetylcholine [cytosol] + ATP [cytosol] + H2O [cytosol] → acetylcholine [extracellular] + ADP [cytosol] + H+ [cytosol] + Pi [cytosol]. Acetylcholine Secretion via Secretory Vesicle (ATP Driven), encoded by SLC18A3. PMID 12827358, 15383652. Closed in the default model.
- acetylcholine [extracellular] + GSH [cytosol] + HCO3- [cytosol] → acetylcholine [cytosol] + GSH [extracellular] + HCO3- [extracellular]. MAR06216, encoded by SLCO1A2 and SLCO1B3. PMID 14579113. Closed in the default model.
- HCO3- [cytosol] + sulfochenodeoxycholate [extracellular] ⇌ HCO3- [extracellular] + sulfochenodeoxycholate [cytosol]. Chenodeoxycholic acid 3-sulfate transport via bicarbonate countertransport, encoded by SLCO1B3 or SLCO1B1. PMID 19131563.
- HCO3- [cytosol] + Ursodeoxycholic acid 3-sulfate [extracellular] ⇌ HCO3- [extracellular] + Ursodeoxycholic acid 3-sulfate [cytosol]. Ursodeoxycholic acid 3-sulfate transport via bicarbonate countertransport, encoded by SLCO1B3 or SLCO1B1. PMID 19131563.
- ATP [cytosol] + H2O [cytosol] + Ursodeoxycholic acid 3-sulfate [cytosol] → ADP [cytosol] + H+ [cytosol] + Pi [cytosol] + Ursodeoxycholic acid 3-sulfate [extracellular]. Ursodeoxycholic acid 3-sulfate ABC bile acid transporter, encoded by ABCC2 or ABCC3 or ABCG2 or ABCC4. PMID 19131563, 25210150. Closed in the default model.
- ATP [cytosol] + H2O [cytosol] + sulfochenodeoxycholate [cytosol] → ADP [cytosol] + H+ [cytosol] + Pi [cytosol] + sulfochenodeoxycholate [extracellular]. Transport of Bile Acid, Sulfochenodeoxycholate, Active Transport, encoded by ABCC2 or ABCC3 or ABCG2 or ABCC4. PMID 19498215. Closed in the default model.
- 2 Na+ [extracellular] + sulfochenodeoxycholate [extracellular] → 2 Na+ [cytosol] + sulfochenodeoxycholate [cytosol]. MAR05439, encoded by SLC10A1 or SLC10A2. PMID 11076396, 11819755, 17404808, 6384004. Closed in the default model.
- glutathionyl-leukotriene C4 [cytosol] + HCO3- [cytosol] + sulfochenodeoxycholate [extracellular] → glutathionyl-leukotriene C4 [extracellular] + HCO3- [extracellular] + sulfochenodeoxycholate [cytosol]. MAR06092, encoded by SLCO1A2 and SLCO1B3. PMID 11076394, 11076396, 14579113. Closed in the default model.
- HCO3- [cytosol] + S-glutathionyl-2-4-dinitrobenzene [cytosol] + sulfochenodeoxycholate [extracellular] → HCO3- [extracellular] + S-glutathionyl-2-4-dinitrobenzene [extracellular] + sulfochenodeoxycholate [cytosol]. MAR06093, encoded by SLCO1A2 and SLCO1B3. PMID 11076394, 11076396, 14579113. Closed in the default model.
- HCO3- [cytosol] + S-glutathionyl-ethacrynic acid [cytosol] + sulfochenodeoxycholate [extracellular] → HCO3- [extracellular] + S-glutathionyl-ethacrynic acid [extracellular] + sulfochenodeoxycholate [cytosol]. MAR06094, encoded by SLCO1A2 and SLCO1B3. PMID 11076394, 11076396, 14579113. Closed in the default model.
- dopamine [extracellular] + glutathionyl-leukotriene C4 [cytosol] + HCO3- [cytosol] → dopamine [cytosol] + glutathionyl-leukotriene C4 [extracellular] + HCO3- [extracellular]. MAR01907, encoded by SLC7A9 or SLCO1A2 or SLCO1B3. PMID 14579113. Closed in the default model.
- dopamine [cytosol] → dopamine [extracellular]. MAR06732, encoded by SLC22A2 or SLC22A3 or SLC29A4 or SLC22A1. PMID 12883891. Closed in the default model.
- dopamine [extracellular] + HCO3- [cytosol] + S-glutathionyl-2-4-dinitrobenzene [cytosol] → dopamine [cytosol] + HCO3- [extracellular] + S-glutathionyl-2-4-dinitrobenzene [extracellular]. MAR01908, encoded by SLC7A9 or SLCO1A2 or SLCO1B3. PMID 14579113. Closed in the default model.
- 2 ATP [cytosol] + 3 dopamine [cytosol] + 2 H2O [cytosol] → 2 ADP [cytosol] + 3 dopamine [extracellular] + 2 H+ [cytosol] + 2 Pi [cytosol]. MAR07636, encoded by SLC18A1 or SLC18A2. Closed in the default model.
- dopamine [extracellular] + HCO3- [cytosol] + S-glutathionyl-ethacrynic acid [cytosol] → dopamine [cytosol] + HCO3- [extracellular] + S-glutathionyl-ethacrynic acid [extracellular]. MAR01909, encoded by SLC7A9 or SLCO1A2 or SLCO1B3. PMID 14579113. Closed in the default model.
- ATP [cytosol] + dopamine [cytosol] + H2O [cytosol] → ADP [cytosol] + dopamine [extracellular] + H+ [cytosol] + Pi [cytosol]. Secretion of Dopamine via Secretory Vesicle (ATP Driven) (EC 2.1.1.6), encoded by SLC18A1 or SLC18A2. PMID 12827358, 15383652. Closed in the default model.
- dopamine [extracellular] + GSH [cytosol] + HCO3- [cytosol] → dopamine [cytosol] + GSH [extracellular] + HCO3- [extracellular]. MAR06217, encoded by SLCO1A2 and SLCO1B3. PMID 14579113. Closed in the default model.
- dopamine [extracellular] + 2 Na+ [extracellular] → dopamine [cytosol] + 2 Na+ [cytosol]. MAR06733, encoded by SLC6A2 or SLC6A3.
- dopamine [extracellular] + Na+ [extracellular] → dopamine [cytosol] + Na+ [cytosol]. MAR09614, encoded by SLC6A3. Closed in the default model.
- dopamine [extracellular] + H+ [extracellular] → dopamine [cytosol] + H+ [cytosol]. Dopa Transport by Ent4, encoded by SLC29A4. Closed in the default model.
- glutathionyl-leukotriene C4 [cytosol] + HCO3- [cytosol] + histamine [extracellular] → glutathionyl-leukotriene C4 [extracellular] + HCO3- [extracellular] + histamine [cytosol]. MAR04433, encoded by SLCO1A2 and SLCO1B3. PMID 14579113. Closed in the default model.
- histamine [cytosol] → histamine [extracellular]. MAR04999, encoded by SLC22A2 or SLC22A3 or SLC22A1. PMID 12883891. Closed in the default model.
- HCO3- [cytosol] + histamine [extracellular] + S-glutathionyl-2-4-dinitrobenzene [cytosol] → HCO3- [extracellular] + histamine [cytosol] + S-glutathionyl-2-4-dinitrobenzene [extracellular]. MAR04434, encoded by SLCO1A2 and SLCO1B3. PMID 14579113. Closed in the default model.
- 2 ATP [cytosol] + 2 H2O [cytosol] + 3 histamine [cytosol] → 2 ADP [cytosol] + 2 H+ [cytosol] + 3 histamine [extracellular] + 2 Pi [cytosol]. MAR07633, encoded by SLC18A1 or SLC18A2.
- HCO3- [cytosol] + histamine [extracellular] + S-glutathionyl-ethacrynic acid [cytosol] → HCO3- [extracellular] + histamine [cytosol] + S-glutathionyl-ethacrynic acid [extracellular]. MAR04435, encoded by SLCO1A2 and SLCO1B3. PMID 14579113. Closed in the default model.
- ATP [cytosol] + H2O [cytosol] + histamine [cytosol] → ADP [cytosol] + H+ [cytosol] + histamine [extracellular] + Pi [cytosol]. Histamine Secretion via Secretory Vesicle (ATP Driven) (EC 2.7.1.1), encoded by SLC18A1 or SLC18A2. PMID 12827358, 15383652. Closed in the default model.
- histamine + SAM → H+ + SAH + N-methylhistamine in the extracellular. S-Adenosyl-L-Methionine:Histamine N-Tele-Methyltransferase, Extracellular, encoded by HNMT. PMID 12358773.
- 2 HCO3- [cytosol] + sulfate [extracellular] → 2 HCO3- [extracellular] + sulfate [cytosol]. MAR04946, encoded by SLC26A3 or SLC26A8 or SLC26A1 or SLC26A7 or SLC26A2 or SLC26A9 or SLC26A11. PMID 12759755. Closed in the default model.
- chloride [extracellular] + 2 sulfate [cytosol] → chloride [cytosol] + 2 sulfate [extracellular]. MAR06530, encoded by SLC26A6.
- 2 Na+ [extracellular] + sulfate [extracellular] → 2 Na+ [cytosol] + sulfate [cytosol]. MAR07699, encoded by SLC13A1 or SLC13A4. Closed in the default model.
- sulfate [cytosol] ⇌ sulfate [lysosome]. MAR07770, no gene assigned.
- ATP [cytosol] + H2O [cytosol] + sulfate [cytosol] → ADP [cytosol] + H+ [cytosol] + Pi [cytosol] + sulfate [extracellular]. Active Transport (EC 4.1.3.6), no gene assigned. PMID 15297262. Closed in the default model.
- 3 Na+ [extracellular] + sulfate [extracellular] → 3 Na+ [cytosol] + sulfate [cytosol]. MAR07700, encoded by SLC13A1. Closed in the default model.
- sulfate [cytosol] + 5-hydroxyindoleacetate [extracellular] ⇌ 5-hydroxyindoleacetate [cytosol] + sulfate [extracellular]. Transport of 5-Hydroxyindoleacetate, encoded by SLC4A1.
- oxalate [cytosol] + 2 sulfate [extracellular] → oxalate [extracellular] + 2 sulfate [cytosol]. MAR08736, encoded by SLC26A6.
- 2 HCO3- [cytosol] + oxalate [extracellular] → 2 HCO3- [extracellular] + oxalate [cytosol]. MAR07902, encoded by SLC26A3 or SLC26A1 or SLC26A2. Closed in the default model.
- 2 chloride [extracellular] + oxalate [cytosol] → 2 chloride [cytosol] + oxalate [extracellular]. MAR06531, encoded by SLC26A6. Closed in the default model.
- oxalate [cytosol] + Pi [mitochondria] → oxalate [mitochondria] + Pi [cytosol]. MAR06331, encoded by SLC25A10. PMID 14598172, 10585886, 4424886, 4441366, 5099217, 8329439. Closed in the default model.
- sulfate [cytosol] + quinolinate [extracellular] ⇌ quinolinate [cytosol] + sulfate [extracellular]. Transport of Quinolinic Acid, encoded by SLC22A6.
- 2 H+ [extracellular] + sulfate [extracellular] → 2 H+ [cytosol] + sulfate [cytosol]. MAR09590, encoded by SLC26A1 or SLC26A2. Closed in the default model.
- folate [extracellular] + sulfate [cytosol] → folate [cytosol] + sulfate [extracellular]. Folate Transport by Oats, encoded by SLC22A7 or SLC22A8 or SLC22A11. Closed in the default model.
- methylmalonate [cytosol] + sulfate [extracellular] → sulfate [cytosol] + methylmalonate [extracellular]. Transport of Methylmalonate, Antiport with Sulphate, no gene assigned. PMID 18213522. Closed in the default model.
- HCO3- [cytosol] + Na+ [cytosol] → HCO3- [extracellular] + Na+ [extracellular]. MAR05432, encoded by SLC4A7.
- HCO3- [cytosol] + 2 Na+ [cytosol] → HCO3- [extracellular] + 2 Na+ [extracellular]. MAR05448, encoded by SLC4A4 or SLC4A5. PMID 14722772. Closed in the default model.
- GSH [cytosol] + HCO3- [cytosol] + taurolithocholate [extracellular] → GSH [extracellular] + HCO3- [extracellular] + taurolithocholate [cytosol]. MAR06061, encoded by SLCO1A2 and SLCO1B3. PMID 11076394, 11076396, 14579113. Closed in the default model.
- taurolithocholate [cytosol] → taurolithocholate [peroxisome]. Transprot of Taurolithocholate, Peroxisomal, no gene assigned. Closed in the default model.
- glycolithocholate [extracellular] + GSH [cytosol] + HCO3- [cytosol] → glycolithocholate [cytosol] + GSH [extracellular] + HCO3- [extracellular]. MAR06062, encoded by SLCO1A2 and SLCO1B3. PMID 11076394, 11076396, 14579113. Closed in the default model.
- GSH [cytosol] + HCO3- [cytosol] + ursodeoxycholate [extracellular] → GSH [extracellular] + HCO3- [extracellular] + ursodeoxycholate [cytosol]. MAR06063, encoded by SLCO1A2 and SLCO1B3. PMID 11076394, 11076396, 14579113. Closed in the default model.
- ATP [cytosol] + H2O [cytosol] + ursodeoxycholate [cytosol] → ADP [cytosol] + H+ [cytosol] + Pi [cytosol] + ursodeoxycholate [extracellular]. Transport of Bile Acid, Ursodeoxycholate, Active Transport, encoded by ABCC2 or ABCB11 or ABCC3 or ABCC4. PMID 19498215. Closed in the default model.
- glutathionyl-leukotriene C4 [cytosol] + HCO3- [cytosol] + ursodeoxycholate [extracellular] → glutathionyl-leukotriene C4 [extracellular] + HCO3- [extracellular] + ursodeoxycholate [cytosol]. MAR06077, encoded by SLCO1A2 and SLCO1B3. PMID 11076394, 11076396, 14579113. Closed in the default model.
- HCO3- [cytosol] + S-glutathionyl-ethacrynic acid [cytosol] + ursodeoxycholate [extracellular] → HCO3- [extracellular] + S-glutathionyl-ethacrynic acid [extracellular] + ursodeoxycholate [cytosol]. MAR06079, encoded by SLCO1A2 and SLCO1B3. PMID 11076394, 11076396, 14579113. Closed in the default model.
- HCO3- [cytosol] + ursodeoxycholate [extracellular] → HCO3- [extracellular] + ursodeoxycholate [cytosol]. Ursodeoxycholic acid transport via bicarbonate countertransport, encoded by SLCO1B3 or SLCO1B1 or SLC51A or SLC51B. PMID 25210150, 26579438. Closed in the default model.
- 2 Na+ [extracellular] + ursodeoxycholate [extracellular] → 2 Na+ [cytosol] + ursodeoxycholate [cytosol]. Ursodeoxycholic acid transport via sodium cotransport, encoded by SLC10A1 or SLC10A2. PMID 25210150, 26579438. Closed in the default model.
- GSH [cytosol] + HCO3- [cytosol] + sulfoglycolithocholate [extracellular] → GSH [extracellular] + HCO3- [extracellular] + sulfoglycolithocholate [cytosol]. MAR06066, encoded by SLCO1A2 and SLCO1B3. PMID 11076394, 11076396, 14579113. Closed in the default model.
- GSH [cytosol] + HCO3- [cytosol] + sulfotaurolithocholate [extracellular] → GSH [extracellular] + HCO3- [extracellular] + sulfotaurolithocholate [cytosol]. MAR06067, encoded by SLCO1A2 and SLCO1B3. PMID 11076394, 11076396, 14579113. Closed in the default model.
- ATP [cytosol] + H2O [cytosol] + sulfotaurolithocholate [cytosol] → ADP [cytosol] + H+ [cytosol] + Pi [cytosol] + sulfotaurolithocholate [extracellular]. MAR06392, encoded by ABCC1. PMID 17404808. Closed in the default model.
- glutathionyl-leukotriene C4 [cytosol] + HCO3- [cytosol] + sulfotaurolithocholate [extracellular] → glutathionyl-leukotriene C4 [extracellular] + HCO3- [extracellular] + sulfotaurolithocholate [cytosol]. MAR06089, encoded by SLCO1A2 and SLCO1B3. PMID 11076394, 11076396, 14579113. Closed in the default model.
- HCO3- [cytosol] + S-glutathionyl-ethacrynic acid [cytosol] + sulfotaurolithocholate [extracellular] → HCO3- [extracellular] + S-glutathionyl-ethacrynic acid [extracellular] + sulfotaurolithocholate [cytosol]. MAR06091, encoded by SLCO1A2 and SLCO1B3. PMID 11076394, 11076396, 14579113. Closed in the default model.
- Na+ [extracellular] + sulfotaurolithocholate [extracellular] → Na+ [cytosol] + sulfotaurolithocholate [cytosol]. MAR09621, encoded by SLC10A6. Closed in the default model.
- glutathionyl-leukotriene C4 [cytosol] + HCO3- [cytosol] + lithocholate [extracellular] → glutathionyl-leukotriene C4 [extracellular] + HCO3- [extracellular] + lithocholate [cytosol]. MAR06068, encoded by SLCO1A2 and SLCO1B3. PMID 11076394, 11076396, 14579113. Closed in the default model.
- ATP [cytosol] + H2O [cytosol] + lithocholate [cytosol] → ADP [cytosol] + H+ [cytosol] + lithocholate [extracellular] + Pi [cytosol]. Transport of Lithocholate, Active Transport (EC 6.3.2.11), encoded by ABCB11 or ABCC3 or ABCC11. PMID 19498215. Closed in the default model.
- HCO3- [cytosol] + lithocholate [extracellular] + S-glutathionyl-2-4-dinitrobenzene [cytosol] → HCO3- [extracellular] + lithocholate [cytosol] + S-glutathionyl-2-4-dinitrobenzene [extracellular]. MAR06069, encoded by SLCO1A2 and SLCO1B3. PMID 11076394, 11076396, 14579113. Closed in the default model.
- lithocholate [cytosol] + Na+ [cytosol] ⇌ lithocholate [extracellular] + Na+ [extracellular]. Transport of Lithocholate, Sodium Symport, encoded by SLC10A1. PMID 19498215.
- HCO3- [cytosol] + lithocholate [extracellular] + S-glutathionyl-ethacrynic acid [cytosol] → HCO3- [extracellular] + lithocholate [cytosol] + S-glutathionyl-ethacrynic acid [extracellular]. MAR06070, encoded by SLCO1A2 and SLCO1B3. PMID 11076394, 11076396, 14579113. Closed in the default model.
- glutathionyl-leukotriene C4 [cytosol] + HCO3- [cytosol] + taurolithocholate [extracellular] → glutathionyl-leukotriene C4 [extracellular] + HCO3- [extracellular] + taurolithocholate [cytosol]. MAR06071, encoded by SLCO1A2 and SLCO1B3. PMID 11076394, 11076396, 14579113. Closed in the default model.
- HCO3- [cytosol] + S-glutathionyl-ethacrynic acid [cytosol] + taurolithocholate [extracellular] → HCO3- [extracellular] + S-glutathionyl-ethacrynic acid [extracellular] + taurolithocholate [cytosol]. MAR06073, encoded by SLCO1A2 and SLCO1B3. PMID 11076394, 11076396, 14579113. Closed in the default model.
- glutathionyl-leukotriene C4 [cytosol] + glycolithocholate [extracellular] + HCO3- [cytosol] → glutathionyl-leukotriene C4 [extracellular] + glycolithocholate [cytosol] + HCO3- [extracellular]. MAR06074, encoded by SLCO1A2 and SLCO1B3. PMID 11076394, 11076396, 14579113. Closed in the default model.
- glycolithocholate [extracellular] + HCO3- [cytosol] + S-glutathionyl-2-4-dinitrobenzene [cytosol] → glycolithocholate [cytosol] + HCO3- [extracellular] + S-glutathionyl-2-4-dinitrobenzene [extracellular]. MAR06075, encoded by SLCO1A2 and SLCO1B3. PMID 11076394, 11076396, 14579113. Closed in the default model.
- glycolithocholate [extracellular] + HCO3- [cytosol] + S-glutathionyl-ethacrynic acid [cytosol] → glycolithocholate [cytosol] + HCO3- [extracellular] + S-glutathionyl-ethacrynic acid [extracellular]. MAR06076, encoded by SLCO1A2 and SLCO1B3. PMID 11076394, 11076396, 14579113. Closed in the default model.
- glutathionyl-leukotriene C4 [cytosol] + HCO3- [cytosol] + tauroursodeoxycholate [extracellular] → glutathionyl-leukotriene C4 [extracellular] + HCO3- [extracellular] + tauroursodeoxycholate [cytosol]. MAR06080, encoded by SLCO1A2 and SLCO1B3. PMID 11076394, 11076396, 14579113. Closed in the default model.
- HCO3- [cytosol] + S-glutathionyl-2-4-dinitrobenzene [cytosol] + tauroursodeoxycholate [extracellular] → HCO3- [extracellular] + S-glutathionyl-2-4-dinitrobenzene [extracellular] + tauroursodeoxycholate [cytosol]. MAR06081, encoded by SLCO1A2 and SLCO1B3. PMID 11076394, 11076396, 14579113. Closed in the default model.

Subsystem: Transport reactions